AGORA2 Escherichia coli EC1734: genome-scale metabolic model of Escherichia coli EC1734 (version 2.01)
AGORA2 reconstructs the metabolism of human-associated microbes: drafts from KBase/ModelSEED refined with the DEMETER pipeline (Heinken et al. 2023, PMID 36658342).

The model has 3579 reactions, 3127 metabolites and 1383 genes. Metabolites by compartment: cytosol 2017, extracellular space 555, periplasm 555.

Subsystems (reactions, genes):
- Transport, periplasmatic: 1139, 0
- Exchange/demand reaction: 575, 124
- Glycerophospholipid metabolism: 205, 76
- Drug metabolism: 184, 4
- Fatty acid synthesis: 132, 13
- Nucleotide interconversion: 86, 72
- Arginine and proline metabolism: 45, 73
- Cell wall biosynthesis: 39, 36
- Reactions with no subsystem: 39, 21
- Glycolysis/gluconeogenesis: 38, 63
- Xenobiotics metabolism: 36, 39
- Pyruvate metabolism: 35, 67
- Phenylalanine metabolism: 33, 36
- Fructose and mannose metabolism: 33, 58
- Valine, leucine, and isoleucine metabolism: 32, 37
- Methionine and cysteine metabolism: 30, 42
- Lipopolysaccharide biosynthesis: 30, 33
- Folate metabolism: 29, 32
- Ubiquinone and other terpenoid-quinone biosynthesis: 28, 18
- Pentose phosphate pathway: 27, 36
- Pentose and glucuronate interconversions: 27, 44
- Starch and sucrose metabolism: 27, 28
- Citric acid cycle: 24, 36
- Flavonoid, isoflavonoid, and polyphenol metabolism: 24, 21
- Pyrimidine synthesis: 23, 22
- Lysine metabolism: 21, 23
- Fatty acid oxidation: 21, 23
- Vitamin B12 metabolism: 21, 16
- Glycine, serine, alanine, and threonine metabolism: 21, 32
- NAD metabolism: 20, 26
- Terpenoid backbone biosynthesis: 20, 17
- Biotin metabolism: 19, 13
- Propanoate metabolism: 18, 31
- Tryptophan metabolism: 18, 27
- Aminosugar metabolism: 18, 30
- Peptide metabolism: 18, 11
- Histidine metabolism: 17, 21
- Pyrimidine catabolism: 16, 18
- Glyoxylate and dicarboxylate metabolism: 16, 37
- Purine catabolism: 16, 21
- Miscellaneous: 16, 31
- Vitamin B6 metabolism: 15, 21
- Vitamin B2 metabolism: 15, 20
- Thiamine metabolism: 15, 22
- Galactose metabolism: 15, 21
- Alanine and aspartate metabolism: 14, 19
- CoA synthesis: 13, 12
- Purine synthesis: 13, 13
- Glutathione metabolism: 12, 24
- Glutamate metabolism: 12, 19
- Sulfur metabolism: 12, 21
- Sphingolipid metabolism: 12, 7
- Inositol phosphate metabolism: 11, 10
- Tyrosine metabolism: 9, 15
- Urea cycle: 9, 19
- Heme synthesis: 9, 11
- Ascorbate and aldarate metabolism: 8, 12
- Butanoate metabolism: 8, 7
- Beta-alanine metabolism: 8, 18
- N-glycan degradation: 8, 9
- Nitrogen metabolism: 7, 6
- Bile acid metabolism: 6, 2
- Plant polysaccharide degradation: 6, 5
- Nucleotide sugar metabolism: 6, 11
- Others: 6, 8
- Methane metabolism: 5, 6
- Cholesterol metabolism: 5, 6
- O-glycan degradation: 5, 3
- Naphthalene degradation: 5, 3
- Unassigned: 5, 9
- Aminobenzoate degradation: 4, 7
- Nucleotide salvage pathway: 4, 6
- Phenylpropanoid biosynthesis: 4, 2
- Squalene and cholesterol synthesis: 4, 7
- Geraniol degradation: 4, 8
- Vitamin A metabolism: 4, 9
- Fluorobenzoate degradation: 3, 1
- Benzoate degradation: 3, 2
- Tetrahydrobiopterin metabolism: 3, 2
- Primary amine metabolism: 3, 4
- Fatty acid biosynthesis: 3, 2
- Taurine and hypotaurine metabolism: 3, 7
- ROS detoxification: 3, 12
- Polycyclic aromatic hydrocarbon degradation: 2, 1
- Zeatin biosynthesis: 2, 2
- Toluene degradation: 2, 3
- Atrazine degradation: 2, 2
- Oxidative phosphorylation: 2, 3
- Steroid metabolism: 2, 4
- Biosynthesis of siderophore group nonribosomal peptides: 2, 3
- Polyketide sugar unit biosynthesis: 2, 2
- Diterpenoid biosynthesis: 2, 1
- tRNA Charging: 2, 3
- Bile acid synthesis: 2, 7
- Histone phosphorylation: 2, 5
- Limonene and pinene degradation: 2, 2
- CoA catabolism: 2, 3
- Isoquinoline alkaloid biosynthesis: 2, 3
- Selenoamino acid metabolism: 2, 4
- Carbon fixation pathways in prokaryotes: 1, 4
- Glycine, serine and threonine metabolism: 1, 1
- Transport, extracellular: 1, 0
- C5-branched dibasic acid metabolism: 1, 2
- Nicotine degradation: 1, 1
- Heparan sulfate degradation: 1, 2
- Glycosphingolipid metabolism: 1, 2
- Arachidonic acid metabolism: 1, 2
- D-Arginine and D-ornithine metabolism: 1, 2
- Cyanoamino acid metabolism: 1, 2
- Lipoate metabolism: 1, 1
- Carbon fixation in photosynthetic organisms: 1, 1